Fatty acid oxidation in Kluyvera ascorbata ATCC 33433
Subsystem of AGORA 1.03 Kluyvera ascorbata ATCC 33433, a genome-scale metabolic model of Kluyvera ascorbata ATCC 33433. It holds 9 reactions and 9 genes.

reaction | equation | compartment | EC | gene rule | PMID
ACACT2r: acetyl-CoA C-acyltransferase (butanoyl-CoA) (r) | Acetyl-CoA + Butanoyl-CoA <=> 3-Oxohexanoyl-CoA + CoA | cytosol | 2.3.1.16, 2.3.1.9 | (g.241367.CDS.2579 or g.241367.CDS.4156 or g.241367.CDS.2005) or (g.241367.CDS.2579 or g.241367.CDS.3355 or g.241367.CDS.2005 or g.241367.CDS.4156 or g.241367.CDS.4171) | -
ACACT3r: acetyl-CoA C-acyltransferase (hexanoyl-CoA) (r) | Acetyl-CoA + Hexanoyl-CoA (n-C6:0CoA) <=> 3-Oxooctanoyl-CoA + CoA | cytosol | 2.3.1.9 | g.241367.CDS.4156 or g.241367.CDS.2005 or g.241367.CDS.2579 | -
ACACT4r: acetyl-CoA C-acyltransferase (octanoyl-CoA) (r) | Acetyl-CoA + Octanoyl-CoA (n-C8:0CoA) <=> 3-Oxodecanoyl-CoA + CoA | cytosol | 2.3.1.16, 2.3.1.9 | g.241367.CDS.2005 or g.241367.CDS.4156 or g.241367.CDS.2579 | -
ACACT5r: acetyl-CoA C-acyltransferase (decanoyl-CoA) (r) | Acetyl-CoA + Decanoyl-CoA (n-C10:0CoA) <=> 3-Oxododecanoyl-CoA + CoA | cytosol | 2.3.1.9 | g.241367.CDS.2579 or g.241367.CDS.2005 or g.241367.CDS.4156 | -
ACACT6r: acetyl-CoA C-acyltransferase (dodecanoyl-CoA) (r) | Acetyl-CoA + Dodecanoyl-CoA (n-C12:0CoA) <=> 3-Oxotetradecanoyl-CoA + CoA | cytosol | 2.3.1.16, 2.3.1.9 | g.241367.CDS.4156 or g.241367.CDS.2005 or g.241367.CDS.2579 | -
ACACT7r: acetyl-CoA C-acyltransferase (tetradecanoyl-CoA) (r) | Acetyl-CoA + Tetradecanoyl-CoA (n-C14:0CoA) <=> 3-oxopalmitoyl-CoA(4-) + CoA | cytosol | 2.3.1.155, 2.3.1.16, 2.3.1.9 | g.241367.CDS.2579 or g.241367.CDS.4156 or g.241367.CDS.2005 | -
FA80ACPHi: fatty-acyl-ACP hydrolase | H2O + Octanoyl-ACP (n-C8:0ACP) => acyl carrier protein + H+ + octanoate (n-C8:0) | cytosol | 3.1.2.21 | g.241367.CDS.1797 | -
ACOATA: Acetyl Coenzyme A Acp Transacylase | acyl carrier protein + Acetyl-CoA <=> Acetyl-ACP + CoA | cytosol | 2.3.1.-, 2.3.1.179, 2.3.1.180 | g.241367.CDS.2091 and g.241367.CDS.2827 | -
MCOATA: Malonyl Coenzyme A-Acp Transacylase | acyl carrier protein + Malonyl-CoA <=> CoA + Malonyl-[acyl-carrier protein] | cytosol | 2.3.1.-, 2.3.1.0, 2.3.1.39 | g.241367.CDS.2281 | -